One subsystem of AGORA2 Helicobacter pylori Hp H 34, a genome-scale metabolic model of Helicobacter pylori Hp H 34, version 2.01: 13 reactions and 21 genes.
Reactions are grouped by the subsystem they have in other AGORA2 strains.

reaction | equation | compartment | EC | gene rule | PMID
Acetyl Coenzyme A C-Acetyltransferase | 2 Acetyl-CoA <-> Acetoacetyl-CoA + CoA | cytoplasm | 2.3.1.9 | AYS24_RS05300 or AYS24_RS05300 or WP_001006925.1 | -
2-Aminomuconate Reductase | 2-aminomuconate(2-) + H2O + H+ + NADPH -> 2-oxoadipate(2-) + NADP+ + Ammonium | cytoplasm | 1.5.1.- | WP_001169373.1 | -
anthranilate synthase | chorismate + L-glutamine -> anthranilate + L-glutamate + H+ + Pyruvate | cytoplasm | 4.1.3.27 | 992069.3.1542_2.peg or 992069.3.1543_1.peg or 992069.3.247_1.peg | -
anthranilate phosphoribosyltransferase | anthranilate + 5-Phospho-alpha-D-ribose 1-diphosphate -> Diphosphate + N-(5-Phospho-D-ribosyl)anthranilate | cytoplasm | 2.4.2.18 | 992069.3.1541_5.peg | -
phosphoribosylanthranilate isomerase | N-(5-Phospho-D-ribosyl)anthranilate <-> 1-(2-Carboxyphenylamino)-1-deoxy-D-ribulose 5-phosphate | cytoplasm | 5.3.1.24 | 992069.3.1540_9_6.peg | -
indole-3-glycerol-phosphate synthase | 1-(2-Carboxyphenylamino)-1-deoxy-D-ribulose 5-phosphate + H+ -> C-(3-Indolyl)-glycerol 3-phosphate + CO2 + H2O | cytoplasm | 4.1.1.48 | 992069.3.1540_9_6.peg | -
tryptophan synthase (indoleglycerol phosphate) | C-(3-Indolyl)-glycerol 3-phosphate + L-serine -> Glyceraldehyde 3-phosphate + H2O + L-tryptophan | cytoplasm | 4.2.1.20 | 992069.3.1538_10.peg or 992069.3.1539_11.peg | -
(1S,2R)-1-C-(indol-3-yl)glycerol 3-phosphate | C-(3-Indolyl)-glycerol 3-phosphate <-> Glyceraldehyde 3-phosphate + Indole | cytoplasm | 4.2.1.20 | (AYS24_RS07330 and AYS24_RS07335) or AYS24_RS02235 | -
tryptophan synthase (indole) | Indole + L-serine -> H2O + L-tryptophan | cytoplasm | 4.2.1.122, 4.2.1.20 | (AYS24_RS07335 and AYS24_RS07330) or AYS24_RS02235 | -
anthranilate synthase 2 | chorismate + Ammonium -> anthranilate + H2O + H+ + Pyruvate | cytoplasm | 4.1.3.27 | AYS24_RS07350 and AYS24_RS07355 | -
5-(2-Formylethyl)-4,6-dihydroxypicolinate: NADP+ Oxidoreductase | 5-(beta-Formylethyl)-4,6-dihydroxypicolinate + H2O + NADP+ <-> 5-(beta-Carboxyethyl)-4,6-dihydroxypicolinate + 2 H+ + NADPH | cytoplasm | - | WP_000860879.1 or AYS24_RS06865 | -
5-(2-Formylethyl)-4,6-dihydroxypicolinate: NAD+ Oxidoreductase | 5-(beta-Formylethyl)-4,6-dihydroxypicolinate + H2O + NAD+ <-> 5-(beta-Carboxyethyl)-4,6-dihydroxypicolinate + 2 H+ + NADH | cytoplasm | - | WP_000860879.1 or AYS24_RS06865 | -
Catalase | 2 3-hydroxyanthranilate + 4 O2 -> Cinnavalininate + 2 Hydrogen peroxide + 4 H+ + 2 superoxide | cytoplasm | 1.11.1.6 | WP_000247323.1 or WP_000719607.1 or AYS24_RS06160 or AYS24_RS03885 | -

Genes: AYS24_RS05300, WP_001006925.1, WP_001169373.1, 992069.3.1541_5.peg, 992069.3.1542_2.peg, 992069.3.1543_1.peg, 992069.3.247_1.peg, AYS24_RS07350, AYS24_RS07355, WP_000860879.1, AYS24_RS06865, WP_000247323.1, WP_000719607.1, AYS24_RS06160, AYS24_RS03885, 992069.3.1540_9_6.peg, 992069.3.1538_10.peg, 992069.3.1539_11.peg, AYS24_RS07335, AYS24_RS07330, AYS24_RS02235

Subsystem: Tryptophan metabolism